Reactions with no subsystem in Ligilactobacillus salivarius (part 1 of 2)
Subsystem of Lactobacillus salivarius strain KLW001 (Tjmoutinho/Lactobacillus), a genome-scale metabolic model of Ligilactobacillus salivarius. It holds 275 reactions and 208 genes.

1. N-Acyl-L-aspartate amidohydrolase (rxn00390_c), EC 3.5.1.15
   H2O + N-Acyl-L-aspartate <=> L-Aspartate + Carboxylic acid  (cytosol)
   Genes: 1624__SBML_DOTJSBML_DOT__peg_._1323

2. aminopeptidase (rxn12637_c), EC 3.4.13.18
   H2O + gly-asp-L <=> Glycine + L-Aspartate  (cytosol)
   Genes: 1624__SBML_DOTJSBML_DOT__peg_._2202 or 1624__SBML_DOTJSBML_DOT__peg_._150

3. Gly-Phe aminopeptidase (rxn12846_c), EC 3.4.11.2
   H2O + Gly-Phe <=> Glycine + L-Phenylalanine  (cytosol)
   Genes: 1624__SBML_DOTJSBML_DOT__peg_._2202 or 1624__SBML_DOTJSBML_DOT__peg_._150

4. aminopeptidase (rxn12641_c), EC 3.4.13.18
   H2O + L-alanylglycine <=> Glycine + L-Alanine  (cytosol)
   Genes: 1624__SBML_DOTJSBML_DOT__peg_._2202 or 1624__SBML_DOTJSBML_DOT__peg_._150

5. Gly-Try aminopeptidase (rxn12847_c), EC 3.4.11.2
   H2O + Gly-Tyr <=> Glycine + L-Tyrosine  (cytosol)
   Genes: 1624__SBML_DOTJSBML_DOT__peg_._2202 or 1624__SBML_DOTJSBML_DOT__peg_._150

6. aminopeptidase (rxn12646_c), EC 3.4.13.18
   H2O + Gly-Gln <=> Glycine + L-Glutamine  (cytosol)
   Genes: 1624__SBML_DOTJSBML_DOT__peg_._2202 or 1624__SBML_DOTJSBML_DOT__peg_._150

7. Gly-Cys aminopeptidase (rxn12844_c), EC 3.4.11.2
   H2O + Gly-Cys <=> Glycine + L-Cysteine  (cytosol)
   Genes: 1624__SBML_DOTJSBML_DOT__peg_._2202 or 1624__SBML_DOTJSBML_DOT__peg_._150

8. methionyl aminopeptidase (rxn12634_c)
   H2O + gly-glu-L <=> L-Glutamate + Glycine  (cytosol)
   Genes: 1624__SBML_DOTJSBML_DOT__peg_._2202 or 1624__SBML_DOTJSBML_DOT__peg_._150

9. 10-Formyltetrahydrofolate:L-glutamate ligase (ADP-forming) (rxn01210_c), EC 6.3.2.12, 6.3.2.17
   ATP + L-Glutamate + 10-Formyltetrahydrofolate => ADP + Phosphate + H+ + 10-Formyl-THF-L-glutamate  (cytosol)
   Genes: 1624__SBML_DOTJSBML_DOT__peg_._137 and 1624__SBML_DOTJSBML_DOT__peg_._137

10. methionyl aminopeptidase (rxn12640_c)
   H2O + ala-L-glu-L <=> L-Glutamate + L-Alanine  (cytosol)
   Genes: 1624__SBML_DOTJSBML_DOT__peg_._2202 or 1624__SBML_DOTJSBML_DOT__peg_._150

11. 4-Hydroxy-L-glutamate:2-oxoglutarate aminotransferase (rxn02339_c), EC 2.6.1.23
   2-Oxoglutarate + 4-Hydroxy-L-glutamate <=> L-Glutamate + 4-Hydroxy-2-oxoglutarate  (cytosol)
   Genes: 1624__SBML_DOTJSBML_DOT__peg_._1541 or 1624__SBML_DOTJSBML_DOT__peg_._2039 or 1624__SBML_DOTJSBML_DOT__peg_._406

12. ATP:L-glutamate 1-phosphotransferase (rxn00181_c), EC 2.7.2.13
   ATP + L-Glutamate + H+ <=> ADP + L-Glutamyl 1-phosphate  (cytosol)
   Genes: 1624__SBML_DOTJSBML_DOT__peg_._213

13. GramPositiveBiomass auto biomass (bio1)
   41.2914 ATP + 0.00793966 NAD + 0.00793966 NADP + 0.00793966 CoA + 0.00793966 FAD + 0.00793966 Pyridoxal phosphate + 0.00793966 S-Adenosyl-L-methionine + 0.261005 L-Glutamate + 0.00793966 Heme + 0.00793966 Mn2+ + 0.409331 Glycine + 0.00793966 Zn2+ + 0.267561 L-Alanine + 0.0424026 GTP + 0.323695 L-Lysine + 0.148326 L-Aspartate + 0.00793966 GSH + 0.00793966 Sulfate + 0.193398 L-Arginine + 0.0261242 CTP + 0.261005 L-Glutamine + 0.216753 L-Serine + 0.00793966 TPP + 0.00793966 Cu2+ + 0.113498 L-Methionine + 0.0282247 UTP + 0.00793966 Ca2+ + 0.0544956 L-Tryptophan + 0.176189 L-Phenylalanine + 41.257 H+ + 0.11104 L-Tyrosine + 0.056954 L-Cysteine + 0.00793966 Tetrahydrofolate + 0.00793966 Cl- + 0.34746 L-Leucine + 0.0179976 dATP + 0.00793966 Putrescine + 0.0819482 L-Histidine + 0.161028 L-Proline + 0.148326 L-Asparagine + 0.00793966 Co2+ + 0.307716 L-Valine + 0.186842 L-Threonine + 0.00793966 Calomide + 0.00793966 10-Formyltetrahydrofolate + 0.00793966 K+ + 0.00793966 Riboflavin + 0.00888052 dGTP + 0.00793966 Mg + 0.00793966 Spermidine + 0.270429 L-Isoleucine + 0.00793966 5-Methyltetrahydrofolate + 0.00888052 dCTP + 0.0179976 TTP + 0.00793966 Siroheme + 0.00180606 Bactoprenyl diphosphate + 0.00793966 Fe2+ + 0.00793966 fe3 + 0.00180606 tcam + 0.00793966 ACP + 0.00793966 2-Demethylmenaquinone 8 + 0.00793966 Menaquinone 8 + 0.00858713 phosphatidylethanolamine dioctadecanoyl + 0.00858713 Phosphatidylglycerol dioctadecanoyl + 0.00793966 Ubiquinone-8 + 0.00180606 Peptidoglycan polymer (n subunits) + 0.00180606 glycerol teichoic acid (n=45), linked, unsubstituted + 0.00180606 glycerol teichoic acid (n=45), linked, D-ala substituted + 0.00180606 glycerol teichoic acid (n=45), linked, glucose substituted + 0.00858713 Diisoheptadecanoylphosphatidylethanolamine + 0.00858713 Dianteisoheptadecanoylphosphatidylethanolamine + 0.00858713 Diisoheptadecanoylphosphatidylglycerol + 0.00858713 Dianteisoheptadecanoylphosphatidylglycerol + 0.00180606 Stearoyllipoteichoic acid (n=24), linked, unsubstituted + 0.00180606 Isoheptadecanoyllipoteichoic acid (n=24), linked, unsubstituted + 0.00180606 Anteisoheptadecanoyllipoteichoic acid (n=24), linked, unsubstituted + 0.00180606 Stearoyllipoteichoic acid (n=24), linked, glucose substituted + 0.00180606 Isoheptadecanoyllipoteichoic acid (n=24), linked, glucose substituted + 0.00180606 Anteisoheptadecanoyllipoteichoic acid (n=24), linked, glucose substituted + 0.00180606 Stearoyllipoteichoic acid (n=24), linked, N-acetyl-D-glucosamine + 0.00180606 Isoheptadecanoyllipoteichoic acid (n=24), linked, N-acetyl-D-glucosamine + 0.00180606 Anteisoheptadecanoyllipoteichoic acid (n=24), linked, N-acetyl-D-glucosamine + 0.00180606 Stearoyllipoteichoic acid (n=24), linked, D-alanine substituted + 0.00180606 Isoheptadecanoyllipoteichoic acid (n=24), linked, D-alanine substituted + 0.00180606 Anteisoheptadecanoyllipoteichoic acid (n=24), linked, D-alanine substituted + 0.00858713 Stearoylcardiolipin (B. subtilis) + 0.00858713 Isoheptadecanoylcardiolipin (B. subtilis) + 0.00858713 Anteisoheptadecanoylcardiolipin (B. subtilis) + Protein biosynthesis + DNA replication + RNA transcription => 45.354 H2O + 41.257 ADP + 41.2491 Phosphate + 0.184902 PPi + 0.00793966 Dimethylbenzimidazole + 0.00793966 Cobinamide + Biomass + 0.00793966 apo-ACP + 0.00722423 Peptidoglycan polymer (n-1 subunits)  (cytosol)

14. Peptidoglycan subunit synthesis (rxn10199_c)
   Undecaprenyl-diphospho-N-acetylmuramoyl--N-acetylglucosamine-L-ala-D-glu-meso-2-6-diaminopimeloyl-D-ala-D-ala + Peptidoglycan polymer (n-1 subunits) <=> Bactoprenyl diphosphate + Peptidoglycan polymer (n subunits)  (cytosol)
   Genes: 1624__SBML_DOTJSBML_DOT__peg_._1295 or 1624__SBML_DOTJSBML_DOT__peg_._2280

15. Teichoic acid (D-alanine substituted) export (rxn10196_c), EC 3.6.3.40
   Prenol-45n teichoic acid-alanine substituted + Peptidoglycan polymer (n-1 subunits) => H+ + Undecaprenylphosphate + glycerol teichoic acid (n=45), linked, D-ala substituted  (cytosol)

16. Teichoic acid (unsubstituted) export (rxn10194_c), EC 3.6.3.40
   Prenol-45n teichoic acid + Peptidoglycan polymer (n-1 subunits) => H+ + Undecaprenylphosphate + glycerol teichoic acid (n=45), linked, unsubstituted  (cytosol)

17. Teichoic acid (glucose substituted) export (rxn10195_c), EC 3.6.3.40
   Prenol-45n teichoic acid-glucose substituted + Peptidoglycan polymer (n-1 subunits) => H+ + Undecaprenylphosphate + glycerol teichoic acid (n=45), linked, glucose substituted  (cytosol)

18. methionyl aminopeptidase (rxn12644_c)
   H2O + ala-L-Thr-L <=> L-Alanine + L-Threonine  (cytosol)
   Genes: 1624__SBML_DOTJSBML_DOT__peg_._2202 or 1624__SBML_DOTJSBML_DOT__peg_._150

19. aminopeptidase (rxn12639_c), EC 3.4.13.18
   H2O + Ala-Gln <=> L-Alanine + L-Glutamine  (cytosol)
   Genes: 1624__SBML_DOTJSBML_DOT__peg_._2202 or 1624__SBML_DOTJSBML_DOT__peg_._150

20. aminopeptidase (rxn12633_c), EC 3.4.13.18
   H2O + ala-L-asp-L <=> L-Alanine + L-Aspartate  (cytosol)
   Genes: 1624__SBML_DOTJSBML_DOT__peg_._2202 or 1624__SBML_DOTJSBML_DOT__peg_._150

21. aminopeptidase (rxn12642_c), EC 3.4.13.18
   H2O + Ala-His <=> L-Alanine + L-Histidine  (cytosol)
   Genes: 1624__SBML_DOTJSBML_DOT__peg_._2202 or 1624__SBML_DOTJSBML_DOT__peg_._150

22. methionyl aminopeptidase (rxn12636_c)
   H2O + H+ + met-L-ala-L <=> L-Alanine + L-Methionine  (cytosol)
   Genes: 1624__SBML_DOTJSBML_DOT__peg_._2202 or 1624__SBML_DOTJSBML_DOT__peg_._150

23. aminopeptidase (rxn12635_c), EC 3.4.13.18
   H2O + Gly-Met <=> Glycine + L-Methionine  (cytosol)
   Genes: 1624__SBML_DOTJSBML_DOT__peg_._2202 or 1624__SBML_DOTJSBML_DOT__peg_._150

24. Gly-Leu aminopeptidase (rxn12845_c), EC 3.4.11.2
   H2O + Gly-Leu <=> Glycine + L-Leucine  (cytosol)
   Genes: 1624__SBML_DOTJSBML_DOT__peg_._2202 or 1624__SBML_DOTJSBML_DOT__peg_._150

25. Glycodeoxycholate amidohydrolase (rxn03094_c), EC 3.5.1.24
   H2O + Glycodeoxycholate <=> Glycine + Deoxycholate  (cytosol)
   Genes: 1624__SBML_DOTJSBML_DOT__peg_._1945 or 1624__SBML_DOTJSBML_DOT__peg_._2157

26. methionyl aminopeptidase (rxn12645_c)
   H2O + gly-asn-L <=> Glycine + L-Asparagine  (cytosol)
   Genes: 1624__SBML_DOTJSBML_DOT__peg_._2202 or 1624__SBML_DOTJSBML_DOT__peg_._150

27. Taurodeoxycholate amidohydrolase (rxn03095_c), EC 3.5.1.24
   H2O + Taurodeoxycholate <=> Taurine + Deoxycholate  (cytosol)
   Genes: 1624__SBML_DOTJSBML_DOT__peg_._1945 or 1624__SBML_DOTJSBML_DOT__peg_._2157

28. thiazole phosphate synthesis (rxn09310_c)
   ATP + L-Tyrosine + L-Cysteine + 1-deoxy-D-xylulose5-phosphate => H2O + CO2 + PPi + AMP + L-Alanine + 2 H+ + 4-Methyl-5--2-phosphoethyl-thiazole + 4-Hydroxy-benzylalcohol  (cytosol)
   Genes: 1624__SBML_DOTJSBML_DOT__peg_._1752 or 1624__SBML_DOTJSBML_DOT__peg_._949

29. O-Acylcarnitine acylhydrolase (rxn06062_c), EC 3.1.1.28
   H2O + O-Acylcarnitine <=> Carboxylic acid + H+ + Carnitine  (cytosol)
   Genes: 1624__SBML_DOTJSBML_DOT__peg_._190

30. Acyl-CoA hydrolase (rxn05824_c), EC 3.1.2.18, 3.1.2.19, 3.1.2.20
   H2O + Acyl-CoA <=> CoA + Carboxylic acid + 2 H+  (cytosol)
   Genes: 1624__SBML_DOTJSBML_DOT__peg_._1785

31. rxn07056 (rxn07056_c), EC 3.5.1.1, 3.5.1.12, 3.5.1.19
   H2O + Amide <=> NH3 + Carboxylic acid  (cytosol)
   Genes: 1624__SBML_DOTJSBML_DOT__peg_._1163 or 1624__SBML_DOTJSBML_DOT__peg_._2000 or 1624__SBML_DOTJSBML_DOT__peg_._94

32. [Acyl-carrier-protein] acetyltransferase (rxn05457_c)
   CoA + Myristoyl-ACP <=> Myristoyl-CoA + ACP  (cytosol)
   Genes: 1624__SBML_DOTJSBML_DOT__peg_._933

33. stearyl-ACP:[acyl-carrier-protein] transferase (rxn05459_c), EC 2.3.1.3
   CoA + H+ + Octodecanoyl-ACP <=> strcoa + ACP  (cytosol)
   Genes: 1624__SBML_DOTJSBML_DOT__peg_._933

34. 13-methyl-tetra-decanoyl-ACP:[acyl-carrier-protein] transferase (rxn05453_c), EC 2.3.1.0
   CoA + 2 H+ + 13-methyl-tetra-decanoyl-ACP <=> fa3coa + ACP  (cytosol)
   Genes: 1624__SBML_DOTJSBML_DOT__peg_._933

35. 2-methylbutanoyl-CoA:[acyl-carrier-protein] transferase (rxn05358_c), EC 2.3.1.0
   2-Methylbutyryl-CoA + ACP <=> CoA + H+ + 2-methylbutyryl-ACP  (cytosol)
   Genes: 1624__SBML_DOTJSBML_DOT__peg_._933

36. 4-methyl-3-oxo-hexanoyl-ACP:malonyl-[acyl-carrier-protein] C-acyltransferase (decarboxylating) (rxn05359_c), EC 2.3.1.0
   Malonyl-acyl-carrierprotein- + 2-methylbutyryl-ACP => CO2 + ACP + 4-methyl-3-oxo-hexanoyl-ACP  (cytosol)
   Genes: (1624__SBML_DOTJSBML_DOT__peg_._1114 or 1624__SBML_DOTJSBML_DOT__peg_._931) and 1624__SBML_DOTJSBML_DOT__peg_._935

37. 2-methylpropionyl-CoA:[acyl-carrier-protein] transferase (rxn05408_c), EC 2.3.1.0
   Isobutyryl-CoA + ACP <=> CoA + H+ + isobutyryl-ACP  (cytosol)
   Genes: 1624__SBML_DOTJSBML_DOT__peg_._933

38. 2-methylpropionyl-ACP:malonyl-[acyl-carrier-protein] C-acyltransferase (decarboxylating) (rxn05409_c), EC 2.3.1.0
   Malonyl-acyl-carrierprotein- + isobutyryl-ACP => CO2 + ACP + 4-methyl-3-oxo-pentanoyl-ACP  (cytosol)
   Genes: (1624__SBML_DOTJSBML_DOT__peg_._1114 or 1624__SBML_DOTJSBML_DOT__peg_._931) and 1624__SBML_DOTJSBML_DOT__peg_._935

39. 14-methyl-hexa-decanoyl-ACP:[acyl-carrier-protein] transferase (rxn05452_c), EC 2.3.1.0
   CoA + 2 H+ + 14-methyl-hexa-decanoyl-ACP <=> fa12coa + ACP  (cytosol)
   Genes: 1624__SBML_DOTJSBML_DOT__peg_._933

40. anteisoheptadecanoyl-glycerol-3-phosphate O-acyltransferase (rxn10206_c), EC 2.3.1.15
   Glycerol-3-phosphate + fa12coa => CoA + 1-anteisoheptadecanoyl-sn-glycerol 3-phosphate  (cytosol)

41. anteisoheptadecanoyl-1-acylglycerol-3-phosphate O-acyltransferase (rxn10215_c), EC 2.3.1.51
   fa12coa + 1-anteisoheptadecanoyl-sn-glycerol 3-phosphate => CoA + H+ + 1,2-dianteisoheptadecanoyl-sn-glycerol 3-phosphate  (cytosol)

42. anteisoheptadecanoyl-Diacylglycerol kinase (rxn10254_c), EC 2.7.1.107
   ATP + 1,2-Dianteisoheptadecanoyl-sn-glycerol <=> ADP + 1,2-dianteisoheptadecanoyl-sn-glycerol 3-phosphate  (cytosol)
   Genes: 1624__SBML_DOTJSBML_DOT__peg_._1948

43. anteisoheptadecanoyl-phosphatidate cytidylyltransferase (rxn10221_c), EC 2.7.7.41
   CTP + 1,2-dianteisoheptadecanoyl-sn-glycerol 3-phosphate <=> PPi + H+ + CDP-1,2-dianteisoheptadecanoylglycerol  (cytosol)
   Genes: 1624__SBML_DOTJSBML_DOT__peg_._1001

44. anteisoheptadecanoyl-CDPdiacylglycerol:sn-glycerol-3-phosphate 3-phosphatidyltransferase (rxn10260_c), EC 2.7.8.5
   Glycerol-3-phosphate + CDP-1,2-dianteisoheptadecanoylglycerol <=> CMP + Dianteisoheptadecanoylphosphatidylglycerophosphate  (cytosol)
   Genes: 1624__SBML_DOTJSBML_DOT__peg_._178

45. anteisoheptadecanoyl-Phosphatidylglycerophosphate phosphohydrolase (rxn10266_c), EC 3.1.3.27
   H2O + Dianteisoheptadecanoylphosphatidylglycerophosphate => Phosphate + H+ + Dianteisoheptadecanoylphosphatidylglycerol  (cytosol)

46. anteisoheptadecanoyl-cardiolipin synthase (rxn10338_c)
   2 Dianteisoheptadecanoylphosphatidylglycerol => Glycerol + Anteisoheptadecanoylcardiolipin (B. subtilis)  (cytosol)

47. Glycerophosphodiester phosphodiesterase (Glycerophosphoglycerol) (rxn08669_c), EC 3.1.4.46
   H2O + Glycerophosphoglycerol <=> H+ + Glycerol-3-phosphate + Glycerol  (cytosol)
   Genes: 1624__SBML_DOTJSBML_DOT__peg_._1877 or 1624__SBML_DOTJSBML_DOT__peg_._234

48. isopentadecanoyl-CDPdiacylglycerol:sn-glycerol-3-phosphate 3-phosphatidyltransferase (rxn10262_c), EC 2.7.8.5
   Glycerol-3-phosphate + CDP-1,2-diisopentadecanoylglycerol <=> CMP + Diisopentadecanoylphosphatidylglycerophosphate  (cytosol)
   Genes: 1624__SBML_DOTJSBML_DOT__peg_._178

49. anteisopentadecanoyl-CDPdiacylglycerol:sn-glycerol-3-phosphate 3-phosphatidyltransferase (rxn10263_c), EC 2.7.8.5
   Glycerol-3-phosphate + CDP-1,2-dianteisopentadecanoylglycerol <=> CMP + Dianteisopentadecanoylphosphatidylglycerophosphate  (cytosol)
   Genes: 1624__SBML_DOTJSBML_DOT__peg_._178

50. Phosphatidylglycerol synthase (n-C16:0) (rxn09111_c), EC 2.7.8.5
   Glycerol-3-phosphate + CDP-1,2-dihexadecanoylglycerol <=> CMP + Phosphatidylglycerophosphate dihexadecanoyl  (cytosol)
   Genes: 1624__SBML_DOTJSBML_DOT__peg_._178

51. Phosphatidylglycerol synthase (n-C18:1) (rxn09114_c), EC 2.7.8.5
   Glycerol-3-phosphate + CDP-1,2-dioctadec-11-enoylglycerol <=> CMP + Phosphatidylglycerophosphate dioctadec-11-enoyl  (cytosol)
   Genes: 1624__SBML_DOTJSBML_DOT__peg_._178

52. isohexadecanoyl-CDPdiacylglycerol:sn-glycerol-3-phosphate 3-phosphatidyltransferase (rxn10264_c), EC 2.7.8.5
   Glycerol-3-phosphate + CDP-1,2-diisohexadecanoylglycerol <=> CMP + Diisohexadecanoylphosphatidylglycerophosphate  (cytosol)
   Genes: 1624__SBML_DOTJSBML_DOT__peg_._178

53. glycerol-3-phosphate dehydrogenase (menaquinone-8) (rxn08557_c), EC 1.1.99.5
   Glycerol-3-phosphate + Menaquinone 8 => Glycerone-phosphate + Menaquinol 8  (cytosol)
   Genes: 1624__SBML_DOTJSBML_DOT__peg_._1904

54. Glycerone phosphate phosphohydrolase (alkaline optimum) (rxn00743_c), EC 3.1.3.1, 3.1.3.2
   H2O + Glycerone-phosphate => Phosphate + Glycerone  (cytosol)
   Genes: 1624__SBML_DOTJSBML_DOT__peg_._1671

55. Phosphatidylglycerol synthase (n-C18:0) (rxn09113_c), EC 2.7.8.5
   Glycerol-3-phosphate + CDP-1,2-dioctadecanoylglycerol <=> CMP + Phosphatidylglycerophosphate dioctadecanoyl  (cytosol)
   Genes: 1624__SBML_DOTJSBML_DOT__peg_._178

56. Phosphatidylglycerol synthase (n-C14:1) (rxn09110_c), EC 2.7.8.5
   Glycerol-3-phosphate + CDP-1,2-ditetradec-7-enoylglycerol <=> CMP + Phosphatidylglycerophosphate ditetradec-7-enoyl  (cytosol)
   Genes: 1624__SBML_DOTJSBML_DOT__peg_._178

57. Phosphatidylglycerol synthase (n-C14:0) (rxn09109_c), EC 2.7.8.5
   Glycerol-3-phosphate + CDP-1,2-ditetradecanoylglycerol <=> CMP + Phosphatidylglycerophosphate ditetradecanoyl  (cytosol)
   Genes: 1624__SBML_DOTJSBML_DOT__peg_._178

58. isoheptadecanoyl-CDPdiacylglycerol:sn-glycerol-3-phosphate 3-phosphatidyltransferase (rxn10259_c), EC 2.7.8.5
   Glycerol-3-phosphate + CDP-1,2-diisoheptadecanoylglycerol <=> CMP + Diisoheptadecanoylphosphatidylglycerophosphate  (cytosol)
   Genes: 1624__SBML_DOTJSBML_DOT__peg_._178

59. isoheptadecanoyl-Phosphatidylglycerophosphate phosphohydrolase (rxn10265_c), EC 3.1.3.27
   H2O + Diisoheptadecanoylphosphatidylglycerophosphate => Phosphate + H+ + Diisoheptadecanoylphosphatidylglycerol  (cytosol)

60. isoheptadecanoyl-cardiolipin synthase (rxn10337_c)
   2 Diisoheptadecanoylphosphatidylglycerol => Glycerol + Isoheptadecanoylcardiolipin (B. subtilis)  (cytosol)

61. isotetradecanoyl-CDPdiacylglycerol:sn-glycerol-3-phosphate 3-phosphatidyltransferase (rxn10261_c), EC 2.7.8.5
   Glycerol-3-phosphate + CDP-1,2-diisotetradecanoylglycerol <=> CMP + Diisotetradecanoylphosphatidylglycerophosphate  (cytosol)
   Genes: 1624__SBML_DOTJSBML_DOT__peg_._178

62. Phosphatidylglycerol synthase (n-C12:0) (rxn09108_c), EC 2.7.8.5
   Glycerol-3-phosphate + CDP-1,2-didodecanoylglycerol <=> CMP + Phosphatidylglycerophosphate didodecanoyl  (cytosol)
   Genes: 1624__SBML_DOTJSBML_DOT__peg_._178

63. Phosphatidylglycerol synthase (n-C16:1) (rxn09112_c), EC 2.7.8.5
   Glycerol-3-phosphate + CDP-1,2-dihexadec-9-enoylglycerol <=> CMP + Phosphatidylglycerophosphate dihexadec-9-enoyl  (cytosol)
   Genes: 1624__SBML_DOTJSBML_DOT__peg_._178

64. Lysophospholipase L2 (2-acylglycerophosphotidate, n-C18:0) (rxn08822_c), EC 3.1.1.5
   2 H+ + Glycerol-3-phosphate + ocdca => H2O + 2-octadecanoyl-sn-glycerol 3-phosphate  (cytosol)

65. Phospholipase A1 (phosphatidate, n-C18:0) (periplasm) (rxn09128_c), EC 3.1.1.32
   H+ + ocdca + 2-octadecanoyl-sn-glycerol 3-phosphate => H2O + 1,2-dioctadecanoyl-sn-glycerol 3-phosphate  (cytosol)

66. CDP-diacylglycerol synthetase (n-C18:0) (rxn08311_c), EC 2.7.7.41
   CTP + 1,2-dioctadecanoyl-sn-glycerol 3-phosphate <=> PPi + H+ + CDP-1,2-dioctadecanoylglycerol  (cytosol)
   Genes: 1624__SBML_DOTJSBML_DOT__peg_._1001

67. diacylglycerol kinase (n-C18:0) (rxn08299_c), EC 2.7.1.107
   ATP + 1,2-Diacyl-sn-glycerol dioctadecanoyl <=> ADP + 1,2-dioctadecanoyl-sn-glycerol 3-phosphate  (cytosol)
   Genes: 1624__SBML_DOTJSBML_DOT__peg_._1948

68. isoheptadecanoyl-glycerol-3-phosphate O-acyltransferase (rxn10205_c), EC 2.3.1.15
   Glycerol-3-phosphate + fa11coa => CoA + 1-isoheptadecanoyl-sn-glycerol 3-phosphate  (cytosol)

69. isoheptadecanoyl-1-acylglycerol-3-phosphate O-acyltransferase (rxn10214_c), EC 2.3.1.51
   fa11coa + 1-isoheptadecanoyl-sn-glycerol 3-phosphate => CoA + H+ + 1,2-diisoheptadecanoyl-sn-glycerol 3-phosphate  (cytosol)

70. isoheptadecanoyl-Diacylglycerol kinase (rxn10253_c), EC 2.7.1.107
   ATP + 1,2-Diisoheptadecanoyl-sn-glycerol <=> ADP + 1,2-diisoheptadecanoyl-sn-glycerol 3-phosphate  (cytosol)
   Genes: 1624__SBML_DOTJSBML_DOT__peg_._1948

71. isoheptadecanoyl-phosphatidate cytidylyltransferase (rxn10220_c), EC 2.7.7.41
   CTP + 1,2-diisoheptadecanoyl-sn-glycerol 3-phosphate <=> PPi + H+ + CDP-1,2-diisoheptadecanoylglycerol  (cytosol)
   Genes: 1624__SBML_DOTJSBML_DOT__peg_._1001

72. isoheptadecanoyl-CDPdiacylglycerol-serine O-phosphatidyltransferase (rxn10226_c), EC 2.7.8.8
   L-Serine + CDP-1,2-diisoheptadecanoylglycerol => CMP + 2 H+ + Diisoheptadecanoylphosphatidylserine  (cytosol)

73. isoheptadecanoyl-phosphatidylserine decarboxylase (rxn10232_c), EC 4.1.1.65
   2 H+ + Diisoheptadecanoylphosphatidylserine => CO2 + Diisoheptadecanoylphosphatidylethanolamine  (cytosol)

74. anteisoheptadecanoyl-CDPdiacylglycerol-serine O-phosphatidyltransferase (rxn10227_c), EC 2.7.8.8
   L-Serine + CDP-1,2-dianteisoheptadecanoylglycerol => CMP + 2 H+ + Dianteisoheptadecanoylphosphatidylserine  (cytosol)

75. anteisoheptadecanoyl-phosphatidylserine decarboxylase (rxn10233_c), EC 4.1.1.65
   2 H+ + Dianteisoheptadecanoylphosphatidylserine => CO2 + Dianteisoheptadecanoylphosphatidylethanolamine  (cytosol)

76. 12-methyl-tetra-decanoyl-ACP:[acyl-carrier-protein] transferase (rxn05451_c), EC 2.3.1.0
   CoA + 2 H+ + 12-methyl-tetra-decanoyl-ACP <=> fa4coa + ACP  (cytosol)
   Genes: 1624__SBML_DOTJSBML_DOT__peg_._933

77. 12-methyl-tridecanoyl-ACP:[acyl-carrier-protein] transferase (rxn05455_c), EC 2.3.1.0
   CoA + 2 H+ + 12-methyl-tridecanoyl-ACP <=> fa1coa + ACP  (cytosol)
   Genes: 1624__SBML_DOTJSBML_DOT__peg_._933

78. 15-methyl-hexa-decanoyl-ACP:[acyl-carrier-protein] transferase (rxn05454_c), EC 2.3.1.0
   CoA + 2 H+ + 15-methyl-hexa-decanoyl-ACP <=> fa11coa + ACP  (cytosol)
   Genes: 1624__SBML_DOTJSBML_DOT__peg_._933

79. 14-methyl-pentadecanoyl-ACP:[acyl-carrier-protein] transferase (rxn05456_c), EC 2.3.1.0
   CoA + 2 H+ + 14-methyl-pentadecanoyl-ACP <=> fa6coa + ACP  (cytosol)
   Genes: 1624__SBML_DOTJSBML_DOT__peg_._933

80. 3-methylbutanoyl-CoA:[acyl-carrier-protein] transferase (rxn05383_c), EC 2.3.1.0
   Isovaleryl-CoA + ACP <=> CoA + H+ + isovaleryl-ACP  (cytosol)
   Genes: 1624__SBML_DOTJSBML_DOT__peg_._933

81. 3-methylbutanoyl-ACP:malonyl-[acyl-carrier-protein] C-acyltransferase (decarboxylating) (rxn05384_c), EC 2.3.1.0
   Malonyl-acyl-carrierprotein- + isovaleryl-ACP => CO2 + ACP + 5-methyl-3-oxo-hexanoyl-ACP  (cytosol)
   Genes: (1624__SBML_DOTJSBML_DOT__peg_._1114 or 1624__SBML_DOTJSBML_DOT__peg_._931) and 1624__SBML_DOTJSBML_DOT__peg_._935

82. 5-methyl-3-oxo-hexanoyl-ACP:NADP+ oxidoreductase (rxn05385_c), EC 1.1.1.0
   NADPH + H+ + 5-methyl-3-oxo-hexanoyl-ACP => NADP + 5-methyl-3-hydroxy-hexanoyl-ACP  (cytosol)

83. 5-methyl-3-hydroxy-hexanoyl-ACP hydro-lyase (rxn05386_c), EC 4.2.1.0
   5-methyl-3-hydroxy-hexanoyl-ACP => H2O + 5-methyl-trans-hex-2-enoyl-ACP  (cytosol)

84. 5-methyl-trans-hex-2-enoyl-ACP:NAD+ oxidoreductase (A-specific) (rxn05439_c), EC 1.3.1.0
   NADH + H+ + 5-methyl-trans-hex-2-enoyl-ACP => NAD + 5-methyl-hexanoyl-ACP  (cytosol)
   Genes: 1624__SBML_DOTJSBML_DOT__peg_._941

85. 5-methyl-hexanoyl-ACP:malonyl-[acyl-carrier-protein] C-acyltransferase (decarboxylating) (rxn05388_c), EC 2.3.1.0
   Malonyl-acyl-carrierprotein- + 5-methyl-hexanoyl-ACP => CO2 + ACP + 7-methyl-3-oxo-octanoyl-ACP  (cytosol)
   Genes: (1624__SBML_DOTJSBML_DOT__peg_._1114 or 1624__SBML_DOTJSBML_DOT__peg_._931) and 1624__SBML_DOTJSBML_DOT__peg_._935

86. 7-methyl-3-oxo-octanoyl-ACP:NADP+ oxidoreductase (rxn05389_c), EC 1.1.1.0
   NADPH + H+ + 7-methyl-3-oxo-octanoyl-ACP => NADP + 7-methyl-3-hydroxy-octanoyl-ACP  (cytosol)

87. 7-methyl-3-hydroxy-octanoyl-ACP hydro-lyase (rxn05390_c), EC 4.2.1.0
   7-methyl-3-hydroxy-octanoyl-ACP => H2O + 7-methyl-trans-oct-2-enoyl-ACP  (cytosol)

88. 7-methyl-trans-oct-2-enoyl-ACP:NAD+ oxidoreductase (A-specific) (rxn05440_c), EC 1.3.1.0
   NADH + H+ + 7-methyl-trans-oct-2-enoyl-ACP => NAD + 7-methyl-octanoyl-ACP  (cytosol)
   Genes: 1624__SBML_DOTJSBML_DOT__peg_._941

89. 7-methyl-octanoyl-ACP:malonyl-[acyl-carrier-protein] C-acyltransferase (decarboxylating) (rxn05392_c), EC 2.3.1.0
   Malonyl-acyl-carrierprotein- + 7-methyl-octanoyl-ACP => CO2 + ACP + 9-methyl-3-oxo-decanoyl-ACP  (cytosol)
   Genes: (1624__SBML_DOTJSBML_DOT__peg_._1114 or 1624__SBML_DOTJSBML_DOT__peg_._931) and 1624__SBML_DOTJSBML_DOT__peg_._935

90. 9-methyl-3-oxo-decanoyl-ACP:NADP+ oxidoreductase (rxn05393_c), EC 1.1.1.0
   NADPH + H+ + 9-methyl-3-oxo-decanoyl-ACP => NADP + 9-methyl-3-hydroxy-decanoyl-ACP  (cytosol)

91. 9-methyl-3-hydroxy-decanoyl-ACP hydro-lyase (rxn05394_c), EC 4.2.1.0
   9-methyl-3-hydroxy-decanoyl-ACP => H2O + 9-methyl-trans-dec-2-enoyl-ACP  (cytosol)

92. 9-methyl-trans-dec-2-enoyl-ACP:NAD+ oxidoreductase (A-specific) (rxn05441_c), EC 1.3.1.0
   NADH + H+ + 9-methyl-trans-dec-2-enoyl-ACP => NAD + 9-methyl-decanoyl-ACP  (cytosol)
   Genes: 1624__SBML_DOTJSBML_DOT__peg_._941

93. 9-methyl-decanoyl-ACP:malonyl-[acyl-carrier-protein] C-acyltransferase (decarboxylating) (rxn05396_c), EC 2.3.1.0
   Malonyl-acyl-carrierprotein- + 9-methyl-decanoyl-ACP => CO2 + ACP + 11-methyl-3-oxo-dodecanoyl-ACP  (cytosol)
   Genes: (1624__SBML_DOTJSBML_DOT__peg_._1114 or 1624__SBML_DOTJSBML_DOT__peg_._931) and 1624__SBML_DOTJSBML_DOT__peg_._935

94. 11-methyl-3-oxo-dodecanoyl-ACP:NADP+ oxidoreductase (rxn05397_c), EC 1.1.1.0
   NADPH + H+ + 11-methyl-3-oxo-dodecanoyl-ACP => NADP + 11-methyl-3-hydroxy-dodecanoyl-ACP  (cytosol)

95. 11-methyl-3-hydroxy-dodecanoyl-ACP hydro-lyase (rxn05398_c), EC 4.2.1.0
   11-methyl-3-hydroxy-dodecanoyl-ACP => H2O + 11-methyl-trans-dodec-2-enoyl-ACP  (cytosol)

96. 11-methyl-trans-dodec-2-enoyl-ACP:NAD+ oxidoreductase (A-specific) (rxn05442_c), EC 1.3.1.0
   NADH + H+ + 11-methyl-trans-dodec-2-enoyl-ACP => NAD + 11-methyl-dodecanoyl-ACP  (cytosol)
   Genes: 1624__SBML_DOTJSBML_DOT__peg_._941

97. 11-methyl-dodecanoyl-ACP:malonyl-[acyl-carrier-protein] C-acyltransferase (decarboxylating) (rxn05400_c), EC 2.3.1.0
   Malonyl-acyl-carrierprotein- + 11-methyl-dodecanoyl-ACP => CO2 + ACP + 13-methyl-3-oxo-tetra-decanoyl-ACP  (cytosol)
   Genes: (1624__SBML_DOTJSBML_DOT__peg_._1114 or 1624__SBML_DOTJSBML_DOT__peg_._931) and 1624__SBML_DOTJSBML_DOT__peg_._935

98. 13-methyl-3-oxo-tetra-decanoyl-ACP:NADP+ oxidoreductase (rxn05401_c), EC 1.1.1.0
   NADPH + H+ + 13-methyl-3-oxo-tetra-decanoyl-ACP => NADP + 13-methyl-3-hydroxy-tetra-decanoyl-ACP  (cytosol)

99. 13-methyl-3-hydroxy-tetra-decanoyl-ACP hydro-lyase (rxn05402_c), EC 4.2.1.0
   13-methyl-3-hydroxy-tetra-decanoyl-ACP => H2O + 13-methyl-trans-tetra-dec-2-enoyl-ACP  (cytosol)

100. 13-methyl-trans-tetra-dec-2-enoyl-ACP:NAD+ oxidoreductase (A-specific) (rxn05443_c), EC 1.3.1.0
   NADH + H+ + 13-methyl-trans-tetra-dec-2-enoyl-ACP => NAD + 13-methyl-tetra-decanoyl-ACP  (cytosol)
   Genes: 1624__SBML_DOTJSBML_DOT__peg_._941

101. 13-methyl-tetra-decanoyl-ACP:malonyl-[acyl-carrier-protein] C-acyltransferase (decarboxylating) (rxn05404_c), EC 2.3.1.0
   Malonyl-acyl-carrierprotein- + 13-methyl-tetra-decanoyl-ACP => CO2 + ACP + 15-methyl-3-oxo-hexa-decanoyl-ACP  (cytosol)
   Genes: (1624__SBML_DOTJSBML_DOT__peg_._1114 or 1624__SBML_DOTJSBML_DOT__peg_._931) and 1624__SBML_DOTJSBML_DOT__peg_._935

102. 15-methyl-3-oxo-hexa-decanoyl-ACP:NADP+ oxidoreductase (rxn05405_c), EC 1.1.1.0
   NADPH + H+ + 15-methyl-3-oxo-hexa-decanoyl-ACP => NADP + 15-methyl-3-hydroxy-hexa-decanoyl-ACP  (cytosol)

103. 15-methyl-3-hydroxy-hexa-decanoyl-ACP hydro-lyase (rxn05406_c), EC 4.2.1.0
   15-methyl-3-hydroxy-hexa-decanoyl-ACP => H2O + 15-methyl-trans-hexa-dec-2-enoyl-ACP  (cytosol)

104. 15-methyl-trans-hexa-dec-2-enoyl-ACP:NAD+ oxidoreductase (A-specific) (rxn05444_c), EC 1.3.1.0
   NADH + H+ + 15-methyl-trans-hexa-dec-2-enoyl-ACP => NAD + 15-methyl-hexa-decanoyl-ACP  (cytosol)
   Genes: 1624__SBML_DOTJSBML_DOT__peg_._941

105. 4-methyl-3-oxo-hexanoyl-ACP:NADP+ oxidoreductase (rxn05360_c), EC 1.1.1.0
   NADPH + H+ + 4-methyl-3-oxo-hexanoyl-ACP => NADP + 4-methyl-3-hydroxy-hexanoyl-ACP  (cytosol)

106. 4-methyl-3-hydroxy-hexanoyl-ACP hydro-lyase (rxn05361_c), EC 4.2.1.0
   4-methyl-3-hydroxy-hexanoyl-ACP => H2O + 4-methyl-trans-hex-2-enoyl-ACP  (cytosol)

107. 4-methyl-trans-hex-2-enoyl-ACP:NAD+ oxidoreductase (A-specific) (rxn05433_c), EC 1.3.1.0
   NADH + H+ + 4-methyl-trans-hex-2-enoyl-ACP => NAD + 4-methyl-hexanoyl-ACP  (cytosol)
   Genes: 1624__SBML_DOTJSBML_DOT__peg_._941

108. 4-methyl-hexanoyl-ACP:malonyl-[acyl-carrier-protein] C-acyltransferase (decarboxylating) (rxn05363_c), EC 2.3.1.0
   Malonyl-acyl-carrierprotein- + 4-methyl-hexanoyl-ACP => CO2 + ACP + 6-methyl-3-oxo-octanoyl-ACP  (cytosol)
   Genes: (1624__SBML_DOTJSBML_DOT__peg_._1114 or 1624__SBML_DOTJSBML_DOT__peg_._931) and 1624__SBML_DOTJSBML_DOT__peg_._935

109. 6-methyl-3-oxo-octanoyl-ACP:NADP+ oxidoreductase (rxn05364_c), EC 1.1.1.0
   NADPH + H+ + 6-methyl-3-oxo-octanoyl-ACP => NADP + 6-methyl-3-hydroxy-octanoyl-ACP  (cytosol)

110. 6-methyl-3-hydroxy-octanoyl-ACP hydro-lyase (rxn05365_c), EC 4.2.1.0
   6-methyl-3-hydroxy-octanoyl-ACP => H2O + 6-methyl-trans-oct-2-enoyl-ACP  (cytosol)

111. 6-methyl-trans-oct-2-enoyl-ACP:NAD+ oxidoreductase (A-specific) (rxn05434_c), EC 1.3.1.0
   NADH + H+ + 6-methyl-trans-oct-2-enoyl-ACP => NAD + 6-methyl-octanoyl-ACP  (cytosol)
   Genes: 1624__SBML_DOTJSBML_DOT__peg_._941

112. 6-methyl-octanoyl-ACP:malonyl-[acyl-carrier-protein] C-acyltransferase (decarboxylating) (rxn05367_c), EC 2.3.1.0
   Malonyl-acyl-carrierprotein- + 6-methyl-octanoyl-ACP => CO2 + ACP + 8-methyl-3-oxo-decanoyl-ACP  (cytosol)
   Genes: (1624__SBML_DOTJSBML_DOT__peg_._1114 or 1624__SBML_DOTJSBML_DOT__peg_._931) and 1624__SBML_DOTJSBML_DOT__peg_._935

113. 8-methyl-3-oxo-decanoyl-ACP:NADP+ oxidoreductase (rxn05368_c), EC 1.1.1.0
   NADPH + H+ + 8-methyl-3-oxo-decanoyl-ACP => NADP + 8-methyl-3-hydroxy-decanoyl-ACP  (cytosol)

114. 8-methyl-3-hydroxy-decanoyl-ACP hydro-lyase (rxn05369_c), EC 4.2.1.0
   8-methyl-3-hydroxy-decanoyl-ACP => H2O + 8-methyl-trans-dec-2-enoyl-ACP  (cytosol)

115. 8-methyl-trans-dec-2-enoyl-ACP:NAD+ oxidoreductase (A-specific) (rxn05435_c), EC 1.3.1.0
   NADH + H+ + 8-methyl-trans-dec-2-enoyl-ACP => NAD + 8-methyl-decanoyl-ACP  (cytosol)
   Genes: 1624__SBML_DOTJSBML_DOT__peg_._941

116. 8-methyl-decanoyl-ACP:malonyl-[acyl-carrier-protein] C-acyltransferase (decarboxylating) (rxn05371_c), EC 2.3.1.0
   Malonyl-acyl-carrierprotein- + 8-methyl-decanoyl-ACP => CO2 + ACP + 10-methyl-3-oxo-dodecanoyl-ACP  (cytosol)
   Genes: (1624__SBML_DOTJSBML_DOT__peg_._1114 or 1624__SBML_DOTJSBML_DOT__peg_._931) and 1624__SBML_DOTJSBML_DOT__peg_._935

117. 10-methyl-3-oxo-dodecanoyl-ACP:NADP+ oxidoreductase (rxn05372_c), EC 1.1.1.0
   NADPH + H+ + 10-methyl-3-oxo-dodecanoyl-ACP => NADP + 10-methyl-3-hydroxy-dodecanoyl-ACP  (cytosol)

118. 10-methyl-3-hydroxy-dodecanoyl-ACP hydro-lyase (rxn05373_c), EC 4.2.1.0
   10-methyl-3-hydroxy-dodecanoyl-ACP => H2O + 10-methyl-trans-dodec-2-enoyl-ACP  (cytosol)

119. 10-methyl-trans-dodec-2-enoyl-ACP:NAD+ oxidoreductase (A-specific) (rxn05436_c), EC 1.3.1.0
   NADH + H+ + 10-methyl-trans-dodec-2-enoyl-ACP => NAD + 10-methyl-dodecanoyl-ACP  (cytosol)
   Genes: 1624__SBML_DOTJSBML_DOT__peg_._941

120. 10-methyl-dodecanoyl-ACP:malonyl-[acyl-carrier-protein] C-acyltransferase (decarboxylating) (rxn05375_c), EC 2.3.1.0
   Malonyl-acyl-carrierprotein- + 10-methyl-dodecanoyl-ACP => CO2 + ACP + 12-methyl-3-oxo-tetra-decanoyl-ACP  (cytosol)
   Genes: (1624__SBML_DOTJSBML_DOT__peg_._1114 or 1624__SBML_DOTJSBML_DOT__peg_._931) and 1624__SBML_DOTJSBML_DOT__peg_._935

121. 12-methyl-3-oxo-tetra-decanoyl-ACP:NADP+ oxidoreductase (rxn05376_c), EC 1.1.1.0
   NADPH + H+ + 12-methyl-3-oxo-tetra-decanoyl-ACP => NADP + 12-methyl-3-hydroxy-tetra-decanoyl-ACP  (cytosol)

122. 12-methyl-3-hydroxy-tetra-decanoyl-ACP hydro-lyase (rxn05377_c), EC 4.2.1.0
   12-methyl-3-hydroxy-tetra-decanoyl-ACP => H2O + 12-methyl-trans-tetra-dec-2-enoyl-ACP  (cytosol)

123. 12-methyl-trans-tetra-dec-2-enoyl-ACP:NAD+ oxidoreductase (A-specific) (rxn05437_c), EC 1.3.1.0
   NADH + H+ + 12-methyl-trans-tetra-dec-2-enoyl-ACP => NAD + 12-methyl-tetra-decanoyl-ACP  (cytosol)
   Genes: 1624__SBML_DOTJSBML_DOT__peg_._941

124. 12-methyl-tetra-decanoyl-ACP:malonyl-[acyl-carrier-protein] C-acyltransferase (decarboxylating) (rxn05379_c), EC 2.3.1.0
   Malonyl-acyl-carrierprotein- + 12-methyl-tetra-decanoyl-ACP => CO2 + ACP + 14-methyl-3-oxo-hexa-decanoyl-ACP  (cytosol)
   Genes: (1624__SBML_DOTJSBML_DOT__peg_._1114 or 1624__SBML_DOTJSBML_DOT__peg_._931) and 1624__SBML_DOTJSBML_DOT__peg_._935

125. 14-methyl-3-oxo-hexa-decanoyl-ACP:NADP+ oxidoreductase (rxn05380_c), EC 1.1.1.0
   NADPH + H+ + 14-methyl-3-oxo-hexa-decanoyl-ACP => NADP + 14-methyl-3-hydroxy-hexa-decanoyl-ACP  (cytosol)

126. 14-methyl-3-hydroxy-hexa-decanoyl-ACP hydro-lyase (rxn05381_c), EC 4.2.1.0
   14-methyl-3-hydroxy-hexa-decanoyl-ACP => H2O + 14-methyl-trans-hexa-dec-2-enoyl-ACP  (cytosol)

127. 14-methyl-trans-hexa-dec-2-enoyl-ACP:NAD+ oxidoreductase (A-specific) (rxn05438_c), EC 1.3.1.0
   NADH + H+ + 14-methyl-trans-hexa-dec-2-enoyl-ACP => NAD + 14-methyl-hexa-decanoyl-ACP  (cytosol)
   Genes: 1624__SBML_DOTJSBML_DOT__peg_._941

128. DNA replication (rxn13783_c)
   => DNA replication  (cytosol)
   Genes: (1624__SBML_DOTJSBML_DOT__peg_._1635 or 1624__SBML_DOTJSBML_DOT__peg_._310 or 1624__SBML_DOTJSBML_DOT__peg_._588) and 1624__SBML_DOTJSBML_DOT__peg_._1218 and 1624__SBML_DOTJSBML_DOT__peg_._1232 and 1624__SBML_DOTJSBML_DOT__peg_._1333 and 1624__SBML_DOTJSBML_DOT__peg_._1404 and 1624__SBML_DOTJSBML_DOT__peg_._1406 and 1624__SBML_DOTJSBML_DOT__peg_._1407 and 1624__SBML_DOTJSBML_DOT__peg_._1410 and 1624__SBML_DOTJSBML_DOT__peg_._1411 and 1624__SBML_DOTJSBML_DOT__peg_._1534 and 1624__SBML_DOTJSBML_DOT__peg_._1757 and 1624__SBML_DOTJSBML_DOT__peg_._1957 and 1624__SBML_DOTJSBML_DOT__peg_._2107 and 1624__SBML_DOTJSBML_DOT__peg_._2108 and 1624__SBML_DOTJSBML_DOT__peg_._2273 and 1624__SBML_DOTJSBML_DOT__peg_._2274 and 1624__SBML_DOTJSBML_DOT__peg_._65 and 1624__SBML_DOTJSBML_DOT__peg_._70 and 1624__SBML_DOTJSBML_DOT__peg_._867

129. O-Succinylbenzoyl-CoA 1,4-dihydroxy-2-naphthoate-lyase (rxn02898_c), EC 4.1.3.36
   Succinylbenzoyl-CoA <=> CoA + 1-4-Dihydroxy-2-naphthoate  (cytosol)
   Genes: 1624__SBML_DOTJSBML_DOT__peg_._459

130. ATP:D-ribose-5-phosphate 1-phosphotransferase (rxn00771_c), EC 2.7.1.18
   ATP + H+ + ribose-5-phosphate <=> ADP + Ribose 1,5-bisphosphate  (cytosol)
   Genes: 1624__SBML_DOTJSBML_DOT__peg_._1256 or 1624__SBML_DOTJSBML_DOT__peg_._717

131. rxn03463 (rxn03463_c), EC 2.4.99.8
   CMP-N-acetylneuraminate + GT1a <=> CMP + H+ + GQ1  (cytosol)
   Genes: 1624__SBML_DOTJSBML_DOT__peg_._1093

132. Lactose galactohydrolase (rxn00816_c), EC 3.2.1.108, 3.2.1.23
   H2O + LACT <=> D-Glucose + Galactose  (cytosol)
   Genes: 1624__SBML_DOTJSBML_DOT__peg_._1780 or 1624__SBML_DOTJSBML_DOT__peg_._1780

133. D-glucose aldose-ketose-isomerase (rxn00223_c), EC 5.3.1.5
   D-Glucose <=> D-Fructose  (cytosol)
   Genes: 1624__SBML_DOTJSBML_DOT__peg_._1287

134. ATP:D-fructose 6-phosphotransferase (rxn00547_c), EC 2.7.1.1, 2.7.1.4
   ATP + D-Fructose <=> ADP + H+ + D-fructose-6-phosphate  (cytosol)
   Genes: 1624__SBML_DOTJSBML_DOT__peg_._372

135. ITP:D-fructose-6-phosphate 1-phosphotransferase (rxn00557_c), EC 2.7.1.11
   ITP + D-fructose-6-phosphate <=> H+ + IDP + D-fructose-1,6-bisphosphate  (cytosol)
   Genes: 1624__SBML_DOTJSBML_DOT__peg_._2004 or 1624__SBML_DOTJSBML_DOT__peg_._709 or 1624__SBML_DOTJSBML_DOT__peg_._893

136. UTP:D-fructose-6-phosphate 1-phosphotransferase (rxn00556_c), EC 2.7.1.11
   UTP + D-fructose-6-phosphate <=> UDP + H+ + D-fructose-1,6-bisphosphate  (cytosol)
   Genes: 1624__SBML_DOTJSBML_DOT__peg_._2004 or 1624__SBML_DOTJSBML_DOT__peg_._709 or 1624__SBML_DOTJSBML_DOT__peg_._893

137. ADP:D-fructose-6-phosphate 1-phosphotransferase (rxn04043_c), EC 2.7.1.146
   ADP + D-fructose-6-phosphate <=> AMP + 2 H+ + D-fructose-1,6-bisphosphate  (cytosol)
   Genes: 1624__SBML_DOTJSBML_DOT__peg_._1024

138. CTP:D-fructose-6-phosphate 1-phosphotransferase (rxn00554_c), EC 2.7.1.11
   CTP + D-fructose-6-phosphate <=> H+ + CDP + D-fructose-1,6-bisphosphate  (cytosol)
   Genes: 1624__SBML_DOTJSBML_DOT__peg_._2004 or 1624__SBML_DOTJSBML_DOT__peg_._709 or 1624__SBML_DOTJSBML_DOT__peg_._893